One subsystem of v4.1.2 (JBiaggi/GECKO), a genome-scale metabolic model of Yarrowia lipolytica: 6 reactions.

- diglyceride [cytoplasm] => diglyceride [lipid particle]. diglyceride transport, cytoplasm-lipid particle, no gene assigned. Collapsed lipid metabolism
- diglyceride [lipid particle] => diglyceride [cytoplasm]. diglyceride transport, cytoplasm-lipid particle (reversible), no gene assigned. Collapsed lipid metabolism
- linoleoyl-CoA [cytoplasm] => linoleoyl-CoA [lipid particle]. linoleoyl-CoA transport, cytoplasm-lipid particle, no gene assigned. Manual curation from iYali4
- linoleoyl-CoA [lipid particle] => linoleoyl-CoA [cytoplasm]. linoleoyl-CoA transport, cytoplasm-lipid particle (reversible), no gene assigned. Manual curation from iYali4
- linoleate [cytoplasm] => linoleate [lipid particle]. octadecenoate (n-C18:1) transport, no gene assigned. Manual curation from iYali4
- linoleate [lipid particle] => linoleate [cytoplasm]. octadecenoate (n-C18:1) transport (reversible), no gene assigned. Manual curation from iYali4

Subsystem: Transport, lipid particle